Membrane Transport: Ions and Gases in an organism or community that the file does not name
Subsystem of Model Exported from COBRA Toolbox (Diogo-Antunes/MastersProject), a genome-scale metabolic model of an organism or community that the file does not name. It holds 26 reactions and 36 genes.

- Chloride [extracellular] ⇌ Chloride [cytosol]. Major Facilitator(MFS) TCDB:2.A.1.14.6, encoded by BZO99_RS00900. PMID 29147021, 30625152.
- CO2 [extracellular] ⇌ CO2 [cytosol]. CO2 transporter via diffusion, spontaneous (no gene).
- Dihydroxyacetone [extracellular] ⇌ Dihydroxyacetone [cytosol]. Dihydroxyacetone transport via facilitated diffusion, spontaneous (no gene).
- 2 Citrate + Iron (Fe3+) → Fe(III)dicitrate in the extracellular. Dicitrate Fe(III) binding (spontaneous), spontaneous (no gene). PMID 29020004.
- H2O-H2O [extracellular] ⇌ H2O-H2O [cytosol]. H2O transport via diffusion, spontaneous (no gene).
- ATP [cytosol] + Calcium [extracellular] + H2O-H2O [cytosol] → ADP [cytosol] + Calcium [cytosol] + H+ [cytosol] + Phosphate [cytosol]. Calcium transport via ABC system (EC 7.2.2.10, 3.6.3.8), encoded by BZO99_RS05380. PMID 32194617.
- ATP [cytosol] + Co2+ [extracellular] + H2O-H2O [cytosol] → ADP [cytosol] + Co2+ [cytosol] + H+ [cytosol] + Phosphate [cytosol]. Cobalt transport via ABC system, encoded by (BZO99_RS02250 and BZO99_RS02245 and BZO99_RS02490 and BZO99_RS02495 and BZO99_RS02500) or (BZO99_RS09785 and BZO99_RS05380 and BZO99_RS05215) or BZO99_RS01735.
- Co2+ [cytosol] ⇌ Co2+ [extracellular]. Cobalt (Co+2) transport via diffusion (extracellular to cytoplasm), encoded by BZO99_RS02335 or BZO99_RS05710. PMID 29147021, 30625152.
- ATP [cytosol] + Cu2+ [extracellular] + H2O-H2O [cytosol] → ADP [cytosol] + Cu2+ [cytosol] + H+ [cytosol] + Phosphate [cytosol]. Copper transport via ABC system (EC 3.6.3.4), encoded by BZO99_RS05315.
- ATP [cytosol] + Cu2+ [cytosol] + H2O-H2O [cytosol] → ADP [cytosol] + Cu2+ [extracellular] + H+ [cytosol] + Phosphate [cytosol]. Copper export via ATPase (EC 7.2.2.9, 3.6.3.4), encoded by BZO99_RS05215 or BZO99_RS11410.
- ATP [cytosol] + Fe2+ [extracellular] + H2O-H2O [cytosol] → ADP [cytosol] + Fe2+ [cytosol] + H+ [cytosol] + Phosphate [cytosol]. Iron (II) transport via ABC system, encoded by BZO99_RS02955 and BZO99_RS02230. PMID 23974365.
- ATP [cytosol] + Iron (Fe3+) [extracellular] + H2O-H2O [cytosol] → ADP [cytosol] + Iron (Fe3+) [cytosol] + H+ [cytosol] + Phosphate [cytosol]. Iron (III) transport via ABC system (EC 7.2.2.7, 3.6.3.30), encoded by BZO99_RS02230 and BZO99_RS02225 and BZO99_RS02220.
- ATP [cytosol] + H2O-H2O [cytosol] + Magnesium [extracellular] → ADP [cytosol] + H+ [cytosol] + Magnesium [cytosol] + Phosphate [cytosol]. Magnesium transport via ABC system (EC 3.6.3.2), encoded by BZO99_RS08130. PMID 32194617.
- Magnesium [cytosol] ⇌ Magnesium [extracellular]. Magnesium transport in/out via permease (no H+), encoded by BZO99_RS02335 or BZO99_RS05710. PMID 29147021, 30625152.
- ATP [cytosol] + H2O-H2O [cytosol] + Manganese [extracellular] → ADP [cytosol] + H+ [cytosol] + Manganese [cytosol] + Phosphate [cytosol]. Manganese transport via ABC system (EC 3.6.3.35), encoded by BZO99_RS08380 and BZO99_RS08385 and BZO99_RS08390 and BZO99_RS06735. PMID 23974365, 32194617, 30625152.
- ATP [cytosol] + H2O-H2O [cytosol] + Phosphate [extracellular] → ADP [cytosol] + H+ [cytosol] + 2 Phosphate [cytosol]. Phosphate transport via ABC system (EC 7.3.2.1), encoded by (BZO99_RS04050 or BZO99_RS04045) and BZO99_RS04040 and BZO99_RS04035 and BZO99_RS04030 and BZO99_RS04025. PMID 23974365, 32194617, 26970054, 29147021, 25527553, 30625152.
- ATP [cytosol] + H2O-H2O [cytosol] + Diphosphate [extracellular] → ADP [cytosol] + H+ [cytosol] + Phosphate [cytosol] + Diphosphate [cytosol]. Diphosphate transport in via ABC system, encoded by BZO99_RS04050 and BZO99_RS04045 and BZO99_RS04040 and BZO99_RS04035 and BZO99_RS04030 and BZO99_RS04025. PMID 23974365.
- ATP [cytosol] + H2O-H2O [cytosol] + Zinc [extracellular] → ADP [cytosol] + H+ [cytosol] + Phosphate [cytosol] + Zinc [cytosol]. Zinc transport via ABC system (EC 7.2.2.12, 3.6.3.5), encoded by BZO99_RS06735 and BZO99_RS06730 and BZO99_RS06725. PMID 23974365, 30625152.
- H+ [extracellular] + Potassium [extracellular] + Zinc [cytosol] → H+ [cytosol] + Potassium [cytosol] + Zinc [extracellular]. Zinc transport out via antiport, encoded by BZO99_RS01735.
- Hydrogen-sulfide [cytosol] ⇌ Hydrogen sulfide [extracellular]. H2s transport (diffusion), spontaneous (no gene).
- Potassium [extracellular] → Potassium [cytosol]. Potassium transport via uniport (facilitated diffusion), encoded by BZO99_RS04910.
- H+ [extracellular] + Potassium [extracellular] → H+ [cytosol] + Potassium [cytosol]. Potassium reversible transport  via proton symport, encoded by BZO99_RS05945.
- H+ [extracellular] + Sodium [cytosol] ⇌ H+ [cytosol] + Sodium [extracellular]. Sodium proton antiporter  HNA is 11, encoded by BZO99_RS04765 or RS10035. PMID 29147021, 30625152.
- Ammonium [extracellular] ⇌ Ammonium [cytosol]. Ammonia reversible transport, encoded by BZO99_RS01655. PMID 23974365, 25527553.
- O2-O2 [extracellular] ⇌ O2-O2 [cytosol]. O2 transport diffusion, spontaneous (no gene).
- H+ [extracellular] + Sulfate [extracellular] → H+ [cytosol] + Sulfate [cytosol]. Sulfate transport in via proton symport, no gene assigned. From experimental evidence

Genes: BZO99_RS05380, BZO99_RS00900, BZO99_RS02250, BZO99_RS02245, BZO99_RS02490, BZO99_RS02495, BZO99_RS02500, BZO99_RS09785, BZO99_RS05215, BZO99_RS01735, BZO99_RS02335, BZO99_RS05710, BZO99_RS05315, BZO99_RS11410, BZO99_RS02955, BZO99_RS02230, BZO99_RS02225, BZO99_RS02220, BZO99_RS04910, BZO99_RS05945, BZO99_RS08130, BZO99_RS08380, BZO99_RS08385, BZO99_RS08390, BZO99_RS06735, BZO99_RS04765, RS10035, BZO99_RS01655, BZO99_RS04050, BZO99_RS04045, BZO99_RS04040, BZO99_RS04035, BZO99_RS04030, BZO99_RS04025, BZO99_RS06730, BZO99_RS06725